# Pyrimidine metabolism - Chlamydia muridarum Nigg3 clone G28.38.1
KEGG pathway cmg00240
Organism: Chlamydia muridarum Nigg3 clone G28.38.1 (Prokaryotes > Bacteria > Chlamydiota > Chlamydia)
The steps and any description are KEGG's general ones. This genome's genes are matched to them by orthology.
Class: Metabolism > Nucleotide metabolism

## Pyrimidine ribonucleotide biosynthesis, UMP => UDP/UTP,CDP/CTP (module M00052, complete in this genome)
1) UMP <=> UDP. ATP + UMP <=> ADP + UDP (R00158, EC 2.7.4.22). Catalysed by uridylate kinase: NC81_00265.
2) UDP <=> UTP. ATP + UDP <=> ADP + UTP (R00156, EC 2.7.4.6). Catalysed by nucleoside-diphosphate kinase: NC81_03990.
3) UTP => CTP. ATP + UTP + Ammonia <=> ADP + Orthophosphate + CTP (R00571, EC 6.3.4.2). Catalysed by CTP synthase: pyrG (NC81_02275). Alternatively: ATP + UTP + L-Glutamine + H2O <=> ADP + Orthophosphate + CTP + L-Glutamate (R00573, EC 6.3.4.2). Catalysed by CTP synthase: pyrG.
4) CTP <=> CDP. ATP + CDP <=> ADP + CTP (R00570, EC 2.7.4.6). Catalysed by nucleoside-diphosphate kinase: NC81_03990.

## Deoxyribonucleotide biosynthesis, ADP/GDP/CDP/UDP => dATP/dGTP/dCTP/dUTP (module M00053, complete in this genome)
1) ADP => dADP. dADP + Thioredoxin disulfide + H2O <=> Thioredoxin + ADP (R02017, EC 1.17.4.1). Catalysed by ribonucleoside-diphosphate reductase alpha chain: NC81_01080; ribonucleoside-diphosphate reductase beta chain: NC81_01085.
2) dADP => dATP. ATP + dADP <=> ADP + dATP (R01137, EC 2.7.4.6). Catalysed by nucleoside-diphosphate kinase: NC81_03990.
3) New starting compound: GDP => dGDP. dGDP + Thioredoxin disulfide + H2O <=> GDP + Thioredoxin (R02019, EC 1.17.4.1). Catalysed by ribonucleoside-diphosphate reductase alpha chain: NC81_01080; ribonucleoside-diphosphate reductase beta chain: NC81_01085.
4) dGDP => dGTP. ATP + dGDP <=> ADP + dGTP (R01857, EC 2.7.4.6). Catalysed by nucleoside-diphosphate kinase: NC81_03990.
5) New starting compound: CDP => dCDP. dCDP + Thioredoxin disulfide + H2O <=> Thioredoxin + CDP (R02024, EC 1.17.4.1). Catalysed by ribonucleoside-diphosphate reductase alpha chain: NC81_01080; ribonucleoside-diphosphate reductase beta chain: NC81_01085.
6) dCDP <=> dCTP. ATP + dCDP <=> ADP + dCTP (R02326, EC 2.7.4.6). Catalysed by nucleoside-diphosphate kinase: NC81_03990.
7) New starting compound: UDP => dUDP. dUDP + Thioredoxin disulfide + H2O <=> Thioredoxin + UDP (R02018, EC 1.17.4.1). Catalysed by ribonucleoside-diphosphate reductase alpha chain: NC81_01080; ribonucleoside-diphosphate reductase beta chain: NC81_01085.
8) dUDP <=> dUTP. ATP + dUDP <=> ADP + dUTP (R02331, EC 2.7.4.6). Catalysed by nucleoside-diphosphate kinase: NC81_03990.

## Pyrimidine deoxyribonucleotide biosynthesis, UDP => dTTP (module M00938, partly present)
1) UDP => dUDP. Reaction R02018 (NC81_01080, NC81_01085), as in step 7 of module M00053.
2) dUDP <=> dUTP. Reaction R02331 (NC81_03990), as in step 8 of module M00053.
3) dUTP => dUMP. dUTP + H2O <=> dUMP + Diphosphate (R02100, EC 3.6.1.23). Catalysed by dUTP diphosphatase: NC81_02855.
4) dUMP => dTMP. Reaction R02101 or R06613. No gene is listed for this step.
5) dTMP => dTDP. ATP + dTMP <=> ADP + dTDP (R02094, EC 2.7.4.9). Catalysed by dTMP kinase: NC81_02300.
6) dTDP <=> dTTP. ATP + dTDP <=> ADP + dTTP (R02093, EC 2.7.4.6). Catalysed by nucleoside-diphosphate kinase: NC81_03990.

## Further reactions
Uracil => UMP. UMP + Diphosphate <=> Uracil + 5-Phospho-alpha-D-ribose 1-diphosphate (R00966, EC 2.4.2.9). Catalysed by uracil phosphoribosyltransferase: NC81_04230.
UMP => Uridine. UMP + H2O <=> Uridine + Orthophosphate (R00963, EC 3.1.3.5). Catalysed by 5'/3'-nucleotidase: NC81_02470.
dUMP => dUDP. ATP + dUMP <=> ADP + dUDP (R02098, EC 2.7.4.9). Catalysed by dTMP kinase: NC81_02300.
dUMP => Deoxyuridine. dUMP + H2O <=> Deoxyuridine + Orthophosphate (R02102, EC 3.1.3.5). Catalysed by 5'/3'-nucleotidase: NC81_02470.
dTMP => Thymidine. dTMP + H2O <=> Thymidine + Orthophosphate (R01569, EC 3.1.3.5). Catalysed by 5'/3'-nucleotidase: NC81_02470.
dTTP => dTMP. dTTP + H2O <=> dTMP + Diphosphate (R11323, EC 3.6.1.-). Catalysed by nucleoside triphosphate pyrophosphatase: NC81_03175.
UTP => UMP. UTP + H2O <=> UMP + Diphosphate (R00662, EC 3.6.1.-). Catalysed by nucleoside triphosphate pyrophosphatase: NC81_03175.
CTP => CMP. CTP + H2O <=> CMP + Diphosphate (R00515, EC 3.6.1.-). Catalysed by nucleoside triphosphate pyrophosphatase: NC81_03175.
CMP => Cytidine. CMP + H2O <=> Cytidine + Orthophosphate (R00511, EC 3.1.3.5). Catalysed by 5'/3'-nucleotidase: NC81_02470.
CMP <=> CDP. ATP + CMP <=> ADP + CDP (R00512, EC 2.7.4.25). Catalysed by CMP/dCMP kinase: NC81_03725.
dCMP => Deoxycytidine. dCMP + H2O <=> Deoxycytidine + Orthophosphate (R01664, EC 3.1.3.5). Catalysed by 5'/3'-nucleotidase: NC81_02470.
dCMP <=> dCDP. ATP + dCMP <=> ADP + dCDP (R01665, EC 2.7.4.25). Catalysed by CMP/dCMP kinase: NC81_03725.
2'-Deoxy-5-hydroxymethylcytidine-5'-diphosphate => 2'-Deoxy-5-hydroxymethylcytidine-5'-triphosphate. 2'-Deoxy-5-hydroxymethylcytidine-5'-diphosphate + ATP <=> 2'-Deoxy-5-hydroxymethylcytidine-5'-triphosphate + ADP (R00139, EC 2.7.4.6). Catalysed by nucleoside-diphosphate kinase: NC81_03990.
dCTP => dUTP. dCTP + H2O <=> dUTP + Ammonia (R02325, EC 3.5.4.13). Catalysed by dCTP deaminase: NC81_01550.
3'-UMP => Uridine. 3'-UMP + H2O <=> Uridine + Orthophosphate (R01877, EC 3.1.3.6). Catalysed by 5'/3'-nucleotidase: NC81_02470.
3'-CMP => Cytidine. 3'-CMP + H2O <=> Cytidine + Orthophosphate (R02370, EC 3.1.3.6). Catalysed by 5'/3'-nucleotidase: NC81_02470.

## Modules complete in this genome
Pyrimidine ribonucleotide biosynthesis, UMP => UDP/UTP,CDP/CTP (M00052)
Deoxyribonucleotide biosynthesis, ADP/GDP/CDP/UDP => dATP/dGTP/dCTP/dUTP (M00053)
